One subsystem of Lactobacillus helveticus M3 (Tjmoutinho/Lactobacillus), a genome-scale metabolic model of Lactobacillus helveticus: 3 reactions and 3 genes.
The model file names no subsystems; reactions are grouped by the subsystem or pathway that their identifiers have in BiGG, VMH, KEGG or MetaCyc, so a group may be only a fragment of its pathway.

- L-Glutamate ⇌ D-Glutamate in the cytosol. glutamate racemase (EC 5.1.1.3), encoded by 1587_._21_._peg_._436 or 1587_._21_._peg_._856.
- ATP + D-Glutamate + UDP-N-acetylmuramoyl-L-alanine → ADP + Phosphate + H+ + UDP-N-acetylmuramoyl-L-alanyl-D-glutamate in the cytosol. UDP-N-acetylmuramoyl-L-alanine:D-glutamate ligase(ADP-forming) (EC 6.3.2.9), encoded by 1587_._21_._peg_._813.
- ATP + L-Alanine + UDP-MurNAc → ADP + Phosphate + H+ + UDP-N-acetylmuramoyl-L-alanine in the cytosol. UDP-N-acetylmuramate:L-alanine ligase (ADP-forming) (EC 6.3.2.8), no gene assigned.

Genes: 1587_._21_._peg_._813, 1587_._21_._peg_._436, 1587_._21_._peg_._856

Subsystem: D-Glutamine and D-glutamate metabolism